O-glycan degradation in Escherichia coli O10K5LH4 str ATCC 23506
Subsystem of AGORA2 Escherichia coli O10K5LH4 str ATCC 23506, a genome-scale metabolic model of Escherichia coli O10K5LH4 str ATCC 23506, version 2.01. It holds 5 reactions and 2 genes.

1. GD1b synthase
   CMP-N-acetyl-beta-neuraminate(2-) + ganglioside GM1 ⇌ CMP + GD1b + proton  (cytosol)
   Genes: ECK5_RS22130

2. GD2 synthase
   N-Acetyl-D-galactosaminyl-1,4-beta-N-acetylneuraminyl-2,3-alpha-D- galactosyl-1,4-beta-D-glucosylceramide + CMP-N-acetyl-beta-neuraminate(2-) ⇌ CMP + GD2 + proton  (cytosol)
   Genes: ECK5_RS22130

3. GQ1 synthase
   CMP-N-acetyl-beta-neuraminate(2-) + GT1a ⇌ CMP + GQ1 + proton  (cytosol)
   Genes: ECK5_RS22130

4. GT1b synthase
   CMP-N-acetyl-beta-neuraminate(2-) + N-acetylneuraminosyl-D-galactosyl-N-acetyl-D-galactosaminyl-(N-acetylneuraminosyl)-D-galactosyl-D-glucosylceramide dianion ⇌ CMP + GT1b + proton  (cytosol)
   Genes: ECK5_RS22130

5. Sialidase, Cytosol (Neu2)
   GT1b + Water → N-acetylneuraminate + GD1b  (cytosol)
   Genes: WP_000871512.1

Genes: ECK5_RS22130, WP_000871512.1